tRNA charging in an organism or community that the file does not name
Subsystem of P_copri_DSM18205 (cumbof/muODE), a genome-scale metabolic model of an organism or community that the file does not name. It holds 21 reactions and 20 genes.

reaction | equation | compartment | EC | gene rule | PMID
rxn06280_c0: L-Tyrosine:tRNA(Tyr) ligase (AMP-forming) | ATP + L-Tyrosine + tRNA(Tyr) <-> PPi + H+ + AMP + L-Tyrosyl-tRNA(Tyr) | cytosol | 6.1.1.1 | NZ_GG662013_1_49 | -
rxn06300_c0: L-Alanine:tRNA(Ala) ligase (AMP-forming) | ATP + L-Alanine + tRNA(Ala) <-> PPi + H+ + AMP + L-Alanyl-tRNA | cytosol | 6.1.1.7 | NZ_GG662007_1_101 | -
rxn06432_c0: L-Arginine:tRNA(Arg) ligase (AMP-forming) | ATP + L-Arginine + tRNA(Arg) <-> PPi + H+ + AMP + L-Arginyl-tRNA | cytosol | 6.1.1.19 | NZ_GG662014_1_714 | -
rxn06433_c0: L-Aspartate:tRNAAsn ligase (AMP-forming) | ATP + L-Aspartate + tRNA(Asn) -> PPi + H+ + AMP + Asp-tRNA(Asn) | cytosol | 6.1.1.23 | NZ_GG662007_1_306 | -
rxn06434_c0: L-Asparagine:tRNA(Asn) ligase (AMP-forming) | ATP + L-Asparagine + tRNA(Asn) <-> PPi + H+ + AMP + Asn-tRNA(Asn) | cytosol | 6.1.1.22 | NZ_GG662009_1_26 | -
rxn06435_c0: L-Cysteine:tRNA(Cys) ligase (AMP-forming) | ATP + L-Cysteine + tRNA(Cys) <-> PPi + H+ + AMP + L-Cysteinyl-tRNA(Cys) | cytosol | 6.1.1.16 | - | -
rxn06437_c0: L-Glutamine:tRNA(Gln) ligase (AMP-forming) | ATP + L-Glutamine + tRNA(Gln) <-> PPi + H+ + AMP + Gln-tRNA(Gln) | cytosol | 6.1.1.18 | NZ_GG662014_1_555 | -
rxn06438_c0: Glycine:tRNA(Gly) ligase (AMP-forming) | ATP + Glycine + tRNA(Gly) -> PPi + H+ + AMP + Glycyl-tRNA(Gly) | cytosol | 6.1.1.14 | NZ_GG662010_1_179 | -
rxn06439_c0: L-Histidine:tRNA(His) ligase (AMP-forming) | ATP + L-Histidine + tRNA(His) <-> PPi + H+ + AMP + L-Histidyl-tRNA(His) | cytosol | 6.1.1.21 | NZ_GG662007_1_307 | -
rxn06440_c0: L-Isoleucine:tRNA(Ile) ligase (AMP-forming) | ATP + L-Isoleucine + tRNA(Ile) -> PPi + H+ + AMP + L-Isoleucyl-tRNA(Ile) | cytosol | 6.1.1.5 | NZ_GG662012_1_263 or NZ_GG662014_1_974 | -
rxn06441_c0: L-Leucine:tRNA(Leu) ligase (AMP-forming) | ATP + L-Leucine + tRNA(Leu) <-> PPi + H+ + AMP + L-Leucyl-tRNA | cytosol | 6.1.1.4 | NZ_GG662007_1_383 | -
rxn06443_c0: L-Methionine:tRNAMet ligase (AMP-forming) | ATP + L-Methionine + tRNA(Met) <-> PPi + H+ + AMP + L-Methionyl-tRNA | cytosol | 6.1.1.10 | NZ_GG662014_1_213 | -
rxn06444_c0: L-Phenylalanine:tRNA(Ala) ligase (AMP-forming) | ATP + L-Phenylalanine + tRNA(Phe) <-> PPi + H+ + AMP + L-Phenylalanyl-tRNA(Phe) | cytosol | 6.1.1.20 | NZ_GG662010_1_63 and NZ_GG662010_1_65 | -
rxn06445_c0: L-Proline:tRNA(Pro) ligase (AMP-forming) | ATP + L-Proline + tRNA(Pro) <-> PPi + 2 H+ + AMP + L-Prolyl-tRNA(Pro) | cytosol | 6.1.1.15 | NZ_GG662007_1_501 | -
rxn06446_c0: L-Serine:tRNA(Ser) ligase (AMP-forming) | ATP + L-Serine + tRNA(Ser) <-> PPi + 2 H+ + AMP + L-Seryl-tRNA(Ser) | cytosol | 6.1.1.11 | NZ_GG662008_1_205 | -
rxn06447_c0: L-Threonine:tRNA(Thr) ligase (AMP-forming) | ATP + L-Threonine + tRNA(Thr) <-> PPi + 2 H+ + AMP + L-Threonyl-tRNA(Thr) | cytosol | 6.1.1.3 | NZ_GG662014_1_565 | -
rxn06448_c0: L-Tryptophan -tRNA(Trp) ligase (AMP-forming) | ATP + L-Tryptophan + tRNA(Trp) -> PPi + H+ + AMP + L-Tryptophanyl-tRNA(Trp) | cytosol | 6.1.1.2 | NZ_GG662006_1_60 | -
rxn06449_c0: L-Valine:tRNAVal ligase (AMP-forming) | ATP + L-Valine + tRNA(Val) <-> PPi + H+ + AMP + L-Valyl-tRNA(Val) | cytosol | 6.1.1.9 | NZ_GG662012_1_263 or NZ_GG662014_1_974 | -
rxn06936_c0: L-Aspartate:tRNA(Asp) ligase (AMP-forming) | ATP + L-Aspartate + tRNA(Asp) <-> PPi + H+ + AMP + L-Aspartyl-tRNA(Asp) | cytosol | 6.1.1.23 | NZ_GG662007_1_306 | -
rxn06937_c0: L-Glutamate:tRNA(Glu) ligase (AMP-forming) | ATP + L-Glutamate + tRNA-Glu -> PPi + H+ + AMP + L-Glutamyl-tRNA-Glu | cytosol | 6.1.1.17 | NZ_GG662014_1_846 | -
rxn08857_c0: Lysyl-tRNA synthetase | ATP + L-Lysine + tRNA(Lys) <-> PPi + H+ + AMP + L-Lysine-tRNA (Lys) | cytosol | 6.1.1.6 | NZ_GG662007_1_556 | -